AGORA2 Staphylococcus aureus subsp aureus 21283: Histidine metabolism
Organism: Staphylococcus aureus subsp aureus 21283
17 reactions and 16 genes.

1. ATP phosphoribosyltransferase, EC 2.4.2.17
   ATP + 5-Phospho-alpha-D-ribose 1-diphosphate -> Diphosphate + 1-(5-Phosphoribosyl)-ATP  (cytosol)
   Genes: 904754.3.2487_2.peg
   MetaNetX MNXR68424

2. phosphoribosyl-ATP pyrophosphatase, EC 3.6.1.31
   Water + 1-(5-Phosphoribosyl)-ATP -> proton + Diphosphate + 1-(5-Phosphoribosyl)-AMP  (cytosol)
   Genes: 904754.3.2495_5_4.peg
   MetaNetX MNXR4426

3. phosphoribosyl-AMP cyclohydrolase, EC 3.5.4.19
   Water + 1-(5-Phosphoribosyl)-AMP -> 1-(5-Phosphoribosyl)-5-[(5-phosphoribosylamino)methylideneamino]imidazole-4-carboxamide  (cytosol)
   Genes: 904754.3.2495_5_4.peg
   MetaNetX MNXR4424

4. 1-(5-phosphoribosyl)-5-[(5-phosphoribosylamino)methylideneamino)imidazole-4-carboxamide isomerase, EC 5.3.1.16
   1-(5-Phosphoribosyl)-5-[(5-phosphoribosylamino)methylideneamino]imidazole-4-carboxamide <-> 5-[(5-phospho-1-deoxyribulos-1-ylamino)methylideneamino]-1-(5-phosphoribosyl)imidazole-4-carboxamide  (cytosol)
   Genes: 904754.3.2493_6.peg
   MetaNetX MNXR4439

5. Imidazole-glycerol-3-phosphate synthase, EC 2.4.2.-
   L-glutamine + 5-[(5-phospho-1-deoxyribulos-1-ylamino)methylideneamino]-1-(5-phosphoribosyl)imidazole-4-carboxamide -> 5-Amino-1-(5-Phospho-D-ribosyl)imidazole-4-carboxamide + D-erythro-1-(Imidazol-4-yl)glycerol 3-phosphate + L-glutamate + proton  (cytosol)
   Genes: 904754.3.2492_7.peg
   MetaNetX MNXR31741

6. imidazoleglycerol-phosphate dehydratase, EC 4.2.1.19
   D-erythro-1-(Imidazol-4-yl)glycerol 3-phosphate -> Water + 3-(Imidazol-4-yl)-2-oxopropyl phosphate  (cytosol)
   Genes: 904754.3.2491_8.peg
   MetaNetX MNXR3090

7. Histidinol-phosphate aminotransferase (EC 2.6.1.9)
   2-Oxoglutarate + L-Histidinol phosphate <-> L-glutamate + 3-(Imidazol-4-yl)-2-oxopropyl phosphate  (cytosol)
   Genes: SA21283_RS16910 and SA21283_RS12125
   MetaNetX MNXR31722

8. histidinol-phosphatase, EC 3.1.3.15
   Water + L-Histidinol phosphate -> L-Histidinol + hydrogenphosphate  (cytosol)
   MetaNetX MNXR2969

9. histidinol dehydrogenase, EC 1.1.1.23
   Water + L-Histidinol + 2 Nicotinamide adenine dinucleotide -> 3 proton + L-histidine + 2 Nicotinamide adenine dinucleotide - reduced  (cytosol)
   Genes: 904754.3.2489_15.peg
   MetaNetX MNXR2968

10. Histidase, EC 4.3.1.3
   L-histidine -> Ammonium + Urocanate  (cytosol)
   Genes: SA21283_RS03615
   MetaNetX MNXR83116

11. Urocanase, EC 4.2.1.49
   Water + Urocanate -> 4-Imidazolone-5-propanoate  (cytosol)
   Genes: SA21283_RS13435
   KEGG R02914; MetaNetX MNXR105150

12. Imidazolonepropionase, EC 3.5.2.7
   4-Imidazolone-5-propanoate + Water -> N-Formimidoyl-L-glutamate + proton  (cytosol)
   Genes: SA21283_RS13430
   Rhea 23663; KEGG R02288; MetaNetX MNXR100896

13. formimidoylglutamase, EC 3.5.3.8
   N-Formimidoyl-L-glutamate + Water + proton -> Formamide + L-glutamate  (cytosol)
   Genes: SA21283_RS07625
   MetaNetX MNXR33152

14. L-histidinol:NAD+ oxidoreductase
   L-Histidinol + Nicotinamide adenine dinucleotide <-> proton + L-Histidinal + Nicotinamide adenine dinucleotide - reduced  (cytosol)
   Genes: SA21283_RS16905
   MetaNetX MNXR58251

15. L-histidinal:NAD+ oxidoreductase
   Water + L-Histidinal + Nicotinamide adenine dinucleotide -> 2 proton + L-histidine + Nicotinamide adenine dinucleotide - reduced  (cytosol)
   Genes: SA21283_RS16905
   MetaNetX MNXR59227

16. Imidazole Acetaldeyde Dehydrogenase, EC 1.2.1.3
   Water + imidazole-4-acetaldehyde + Nicotinamide adenine dinucleotide -> 2 proton + imidazol-4-ylacetate + Nicotinamide adenine dinucleotide - reduced  (cytosol)
   Genes: SA21283_RS06955 or SA21283_RS06535
   Rhea 31062; KEGG R04065; MetaNetX MNXR95745

17. iad[c] amidohydrolase, EC 3.5.1.4
   Water + Indole-3-acetamide -> indole-3-acetate + Ammonium  (cytosol)
   Genes: SA21283_RS04655
   MetaNetX MNXR81679

Genes: 904754.3.2487_2.peg, SA21283_RS07625, SA21283_RS03615, 904754.3.2489_15.peg, SA21283_RS16905, SA21283_RS16910, SA21283_RS12125, 904754.3.2492_7.peg, 904754.3.2491_8.peg, SA21283_RS06955, SA21283_RS06535, SA21283_RS04655, SA21283_RS13430, 904754.3.2495_5_4.peg, 904754.3.2493_6.peg, SA21283_RS13435